AOryzifermentans (Anna-cell/mimeco): NADH to cytochrome bd oxidase electron transfer I
Organism: an organism or community that the file does not name
5 reactions and 9 genes.

reaction | equation | compartment | EC | gene rule | PMID
rxn05747_c0: quinone reductase | H+ + NADH + Menaquinone 7 → NAD + mql7 | cytosol | 1.6.5.2 | WP_035352921.1 | -
rxn06108_c0: NADH:ubiquinone oxidoreductase | H+ + NADH + Q → NAD + QH2 | cytosol | 1.6.5.9 | WP_006116565.1 and WP_050793140.1 and WP_089178736.1 and WP_089179221.1 and WP_089179223.1 and WP_089179224.1 | -
rxn08288_c0: cytochrome oxidase bd (ubiquinol-8: 2 protons) (periplasm) | 2 H+ [cytosol] + 0.5 O2 [cytosol] + Ubiquinol-8 [cytosol] → H2O [cytosol] + 2 H+ [extracellular space] + Ubiquinone-8 [cytosol] | several | 7.1.1.7, 1.10.3.14 | WP_089179156.1 and WP_089179157.1 | -
rxn08976_c0: quinone reductase | H+ + NADH + 2-Demethylmenaquinone 8 → NAD + 2-Demethylmenaquinol 8 | cytosol | 1.6.5.2 | WP_035352921.1 | -
rxn12494_c0: ubiquinol oxidase | 4 H+ [cytosol] + O2 [cytosol] + 2 Ubiquinol-8 [cytosol] → 2 H2O [cytosol] + 4 H+ [extracellular space] + 2 Ubiquinone-8 [cytosol] | several | 7.1.1.7, 1.10.3.14 | WP_089179156.1 and WP_089179157.1 | -

Genes: WP_035352921.1, WP_006116565.1, WP_050793140.1, WP_089178736.1, WP_089179221.1, WP_089179223.1, WP_089179224.1, WP_089179156.1, WP_089179157.1